Pathway: Microbial metabolism in diverse environments - Agrobacterium vitis VAR03-1 (part 3 of 3)
KEGG pathway avf01120
Organism: Agrobacterium vitis VAR03-1 (Prokaryotes > Bacteria > Alphaproteobacteria > Agrobacterium)
Projected from a reference pathway through KEGG orthologs, so not all of it need apply to this organism.
Only part of this genome's gene assignments is listed here.

Further reactions:
* D-Fructose 1-phosphate <=> Glycerone phosphate. D-Fructose 1-phosphate <=> Glycerone phosphate + D-Glyceraldehyde (R02568, EC 4.1.2.13). Catalysed by fructose-bisphosphate aldolase, class I: RvVAR031_29750.
* alpha-D-Glucose <=> beta-D-Glucose (R01602, EC 5.1.3.3). Catalysed by aldose 1-epimerase: galM (RvVAR031_02520).
* D-Glucono-1,5-lactone <=> D-Gluconic acid. D-Glucono-1,5-lactone + H2O <=> D-Gluconic acid (R01519, EC 3.1.1.17). Catalysed by gluconolactonase: gnl (RvVAR031_33090).
* beta-D-Glucose <=> beta-D-Glucose 6-phosphate. ATP + beta-D-Glucose <=> ADP + beta-D-Glucose 6-phosphate (R01600, EC 2.7.1.2). Catalysed by glucokinase: glk (RvVAR031_05680).
* beta-D-Glucose <=> beta-D-Glucose 6-phosphate. Polyphosphate + beta-D-Glucose <=> Polyphosphate + beta-D-Glucose 6-phosphate (R02187, EC 2.7.1.63). Catalysed by polyphosphate glucokinase: RvVAR031_pl02230.
* alpha-D-Glucose <=> alpha-D-Glucose 6-phosphate. ATP + alpha-D-Glucose <=> ADP + alpha-D-Glucose 6-phosphate (R01786, EC 2.7.1.2). Catalysed by glucokinase: glk.
* alpha-D-Glucose <=> alpha-D-Glucose 6-phosphate. Polyphosphate + alpha-D-Glucose <=> Polyphosphate + alpha-D-Glucose 6-phosphate (R02189, EC 2.7.1.63). Catalysed by polyphosphate glucokinase: RvVAR031_pl02230.
* D-Glucose 1-phosphate <=> alpha-D-Glucose 6-phosphate (R00959, EC 5.4.2.2). Catalysed by phosphoglucomutase: RvVAR031_30520.
* myo-Inositol <=> 2,4,6/3,5-Pentahydroxycyclohexanone. myo-Inositol + NAD+ <=> 2,4,6/3,5-Pentahydroxycyclohexanone + NADH + H+ (R01183, EC 1.1.1.18). Catalysed by myo-inositol 2-dehydrogenase / D-chiro-inositol 1-dehydrogenase: idhA (RvVAR031_04370).
* 2,4,6/3,5-Pentahydroxycyclohexanone <=> 3D-3,5/4-Trihydroxycyclohexane-1,2-dione. 2,4,6/3,5-Pentahydroxycyclohexanone <=> 3D-3,5/4-Trihydroxycyclohexane-1,2-dione + H2O (R02782, EC 4.2.1.44). Catalysed by inosose dehydratase: iolE (RvVAR031_04410), RvVAR031_pl02580.
* 3D-3,5/4-Trihydroxycyclohexane-1,2-dione <=> 5-Deoxy-D-glucuronate. 3D-3,5/4-Trihydroxycyclohexane-1,2-dione + H2O <=> 5-Deoxy-D-glucuronate (R08603, EC 3.7.1.22). Catalysed by 3D-(3,5/4)-trihydroxycyclohexane-1,2-dione acylhydrolase (decyclizing): iolD (RvVAR031_04400).
* 5-Deoxy-D-glucuronate <=> 2-Deoxy-5-keto-D-gluconic acid (R08503, EC 5.3.1.30). Catalysed by 5-deoxy-glucuronate isomerase: iolB (RvVAR031_04430).
* 2-Deoxy-5-keto-D-gluconic acid <=> 2-Deoxy-5-keto-D-gluconic acid 6-phosphate. 2-Deoxy-5-keto-D-gluconic acid + ATP <=> 2-Deoxy-5-keto-D-gluconic acid 6-phosphate + ADP (R05661, EC 2.7.1.92). Catalysed by 5-dehydro-2-deoxygluconokinase: iolC (RvVAR031_04390).
* D-Glucuronate <=> D-Fructuronate (R01482, EC 5.3.1.12). Catalysed by glucuronate isomerase: uxaC.
* Pyridoxamine <=> Pyridoxal. Pyridoxamine + H2O + Oxygen <=> Pyridoxal + Ammonia + Hydrogen peroxide (R01710, EC 1.4.3.5). Catalysed by pyridoxamine 5'-phosphate oxidase: pdxH (RvVAR031_11070).
* Pyridoxine <=> Pyridoxal. Pyridoxine + Oxygen <=> Pyridoxal + Hydrogen peroxide (R01711, EC 1.4.3.5). Catalysed by pyridoxamine 5'-phosphate oxidase: pdxH.
* L-Homoserine <=> O-Phospho-L-homoserine. ATP + L-Homoserine <=> ADP + O-Phospho-L-homoserine (R01771, EC 2.7.1.39). Catalysed by phosphoserine / homoserine phosphotransferase: thrH; homoserine kinase type II: thrB (RvVAR031_11280).
* O-Phospho-L-homoserine <=> L-Threonine. O-Phospho-L-homoserine + H2O <=> L-Threonine + Orthophosphate (R01466, EC 4.2.3.1). Catalysed by threonine synthase: RvVAR031_11430.
* L-Threonine <=> Glycine. L-Threonine <=> Glycine + Acetaldehyde (R00751, EC 4.1.2.48). Catalysed by threonine aldolase: ald (RvVAR031_30340).
* L-Homoserine <=> L-Aspartate 4-semialdehyde. L-Homoserine + NAD+ <=> L-Aspartate 4-semialdehyde + NADH + H+ (R01773, EC 1.1.1.3). Catalysed by homoserine dehydrogenase: hom (RvVAR031_20800).
* L-Homoserine <=> L-Aspartate 4-semialdehyde. L-Homoserine + NADP+ <=> L-Aspartate 4-semialdehyde + NADPH + H+ (R01775, EC 1.1.1.3). Catalysed by homoserine dehydrogenase: hom.
* L-Homoserine <=> O-Succinyl-L-homoserine. Succinyl-CoA + L-Homoserine <=> CoA + O-Succinyl-L-homoserine (R01777, EC 2.3.1.46). Catalysed by homoserine O-succinyltransferase/O-acetyltransferase: metA (RvVAR031_02550).
* 3-Hydroxy-9,10-secoandrosta-1,3,5(10)-triene-9,17-dione <=> 3,4-Dihydroxy-9,10-secoandrosta-1,3,5(10)-triene-9,17-dione. 3-Hydroxy-9,10-secoandrosta-1,3,5(10)-triene-9,17-dione + Reduced FMN + Oxygen <=> 3,4-Dihydroxy-9,10-secoandrosta-1,3,5(10)-triene-9,17-dione + FMN + H2O (R09819, EC 1.14.14.12). Catalysed by 3-hydroxy-9,10-secoandrosta-1,3,5(10)-triene-9,17-dione monooxygenase: RvVAR031_pl02880, RvVAR031_pl03000.
* Pectate <=> Digalacturonate. Pectate + H2O <=> Digalacturonate + Pectate (R02360, EC 3.2.1.15). Catalysed by polygalacturonase: pglA (RvVAR031_14460).
* L-Rhamnose <=> L-Rhamnulose (R02437, EC 5.3.1.14). Catalysed by L-rhamnose isomerase / sugar isomerase: RvVAR031_36990.
* (S)-Lactate <=> Pyruvate. (S)-Lactate + NAD+ <=> Pyruvate + NADH + H+ (R00703, EC 1.1.1.27). Catalysed by L-lactate dehydrogenase: ldh (RvVAR031_01360).
* 2,4-Diketo-3-deoxy-L-fuconate <=> (S)-Lactate. 2,4-Diketo-3-deoxy-L-fuconate + H2O <=> (S)-Lactate + Pyruvate (R10691, EC 3.7.1.26). Catalysed by 2,4-didehydro-3-deoxy-L-rhamnonate hydrolase: hpcE (RvVAR031_32850).
* D-Mannonate <=> D-Fructuronate. D-Mannonate + NAD+ <=> D-Fructuronate + NADH + H+ (R02454, EC 1.1.1.57). Catalysed by fructuronate reductase: uxuB (RvVAR031_31590).
* epsilon-Caprolactone <=> 6-Hydroxyhexanoic acid. epsilon-Caprolactone + H2O <=> 6-Hydroxyhexanoic acid (R03751, EC 3.1.1.17). Catalysed by gluconolactonase: gnl.
* 4-Hydroxyphenylacetate <=> 3,4-Dihydroxyphenylacetate. 4-Hydroxyphenylacetate + Oxygen + NADH + H+ <=> 3,4-Dihydroxyphenylacetate + NAD+ + H2O (R02698, EC 1.14.14.9). Catalysed by 4-hydroxyphenylacetate 3-monooxygenase: hpaB (RvVAR031_pl01430).
* N-Succinyl-LL-2,6-diaminoheptanedioate <=> LL-2,6-Diaminoheptanedioate. N-Succinyl-LL-2,6-diaminoheptanedioate + H2O <=> Succinate + LL-2,6-Diaminoheptanedioate (R02734, EC 3.5.1.18). Catalysed by succinyl-diaminopimelate desuccinylase: dapE (RvVAR031_07560).
* LL-2,6-Diaminoheptanedioate <=> meso-2,6-Diaminoheptanedioate (R02735, EC 5.1.1.7). Catalysed by diaminopimelate epimerase: dapF (RvVAR031_02120).
* meso-2,6-Diaminoheptanedioate <=> L-Lysine. meso-2,6-Diaminoheptanedioate <=> L-Lysine + CO2 (R00451, EC 4.1.1.20). Catalysed by diaminopimelate decarboxylase: lysA (RvVAR031_00670), lsyA-1 (RvVAR031_33120), lysA (RvVAR031_pl01000).
* Vanillate <=> 3,4-Dihydroxybenzoate. Vanillate + Tetrahydrofolate <=> 3,4-Dihydroxybenzoate + 5-Methyltetrahydrofolate (R10136, EC 2.1.1.341). Catalysed by vanillate/3-O-methylgallate O-demethylase: gcvT (RvVAR031_42080).
* L-Fuculose 1-phosphate <=> (S)-Lactaldehyde + Glycerone phosphate. L-Fuculose 1-phosphate <=> Glycerone phosphate + (S)-Lactaldehyde (R02262, EC 4.1.2.17). Catalysed by L-fuculose-phosphate aldolase: fucA (RvVAR031_39050).
* 2-Carboxy-2,5-dihydro-5-oxofuran-2-acetate <=> 3-Carboxy-cis,cis-muconate (R03307, EC 5.5.1.2). Catalysed by 3-carboxy-cis,cis-muconate cycloisomerase: pcaB (RvVAR031_35650).
* 2-Carboxy-2,5-dihydro-5-oxofuran-2-acetate <=> 2-Oxo-2,3-dihydrofuran-5-acetate. 2-Carboxy-2,5-dihydro-5-oxofuran-2-acetate <=> 2-Oxo-2,3-dihydrofuran-5-acetate + CO2 (R03470, EC 4.1.1.44). Catalysed by 4-carboxymuconolactone decarboxylase: pcaC (RvVAR031_35620), RvVAR031_pl02760.
* (2E)-5-Methylhexa-2,4-dienoyl-CoA <=> 3-Hydroxy-5-methylhex-4-enoyl-CoA. (2E)-5-Methylhexa-2,4-dienoyl-CoA + H2O <=> 3-Hydroxy-5-methylhex-4-enoyl-CoA (R08093, EC 4.2.1.17). Catalysed by 3-hydroxyacyl-CoA dehydrogenase / enoyl-CoA hydratase / 3-hydroxybutyryl-CoA epimerase: fadB.
* 3-Hydroxy-5-methylhex-4-enoyl-CoA <=> 5-Methyl-3-oxo-4-hexenoyl-CoA. 3-Hydroxy-5-methylhex-4-enoyl-CoA + NAD+ <=> 5-Methyl-3-oxo-4-hexenoyl-CoA + NADH + H+ (R08094, EC 1.1.1.35). Catalysed by 3-hydroxyacyl-CoA dehydrogenase / enoyl-CoA hydratase / 3-hydroxybutyryl-CoA epimerase: fadB.
* 2-Chloromaleylacetate <=> 2-Maleylacetate. 2-Chloromaleylacetate + NADH <=> 2-Maleylacetate + NAD+ + Cl- (R05355, EC 1.3.1.32). Catalysed by maleylacetate reductase: macA.
* O-Phospho-L-serine <=> 3-Phosphonooxypyruvate. O-Phospho-L-serine + 2-Oxoglutarate <=> 3-Phosphonooxypyruvate + L-Glutamate (R04173, EC 2.6.1.52). Catalysed by phosphoserine aminotransferase: serC (RvVAR031_29290).
* 2,3,4,5-Tetrahydrodipicolinate <=> (2S,4S)-4-Hydroxy-2,3,4,5-tetrahydrodipicolinate. 2,3,4,5-Tetrahydrodipicolinate + NAD+ + H2O <=> (2S,4S)-4-Hydroxy-2,3,4,5-tetrahydrodipicolinate + NADH + H+ (R04198, EC 1.17.1.8). Catalysed by 4-hydroxy-tetrahydrodipicolinate reductase: dapB (RvVAR031_05660).
* 2,3,4,5-Tetrahydrodipicolinate <=> (2S,4S)-4-Hydroxy-2,3,4,5-tetrahydrodipicolinate. 2,3,4,5-Tetrahydrodipicolinate + NADP+ + H2O <=> (2S,4S)-4-Hydroxy-2,3,4,5-tetrahydrodipicolinate + NADPH + H+ (R04199, EC 1.17.1.8). Catalysed by 4-hydroxy-tetrahydrodipicolinate reductase: dapB.
* 3-Chloro-cis,cis-muconate <=> Protoanemonin. 3-Chloro-cis,cis-muconate <=> Protoanemonin + Hydrochloric acid + CO2 (R05390, EC 5.5.1.1). Catalysed by muconate cycloisomerase: catB.
* 2-Bromomaleylacetate <=> 2-Maleylacetate. 2-Bromomaleylacetate + NADH + H+ <=> 2-Maleylacetate + NAD+ + Bromide (R07781, EC 1.3.1.32). Catalysed by maleylacetate reductase: macA.
* 2,3,4,5-Tetrahydrodipicolinate <=> N-Succinyl-2-L-amino-6-oxoheptanedioate. Succinyl-CoA + 2,3,4,5-Tetrahydrodipicolinate + H2O <=> CoA + N-Succinyl-2-L-amino-6-oxoheptanedioate (R04365, EC 2.3.1.117). Catalysed by 2,3,4,5-tetrahydropyridine-2,6-dicarboxylate N-succinyltransferase: dapD (RvVAR031_07550).
* N-Succinyl-LL-2,6-diaminoheptanedioate <=> N-Succinyl-2-L-amino-6-oxoheptanedioate. N-Succinyl-LL-2,6-diaminoheptanedioate + 2-Oxoglutarate <=> N-Succinyl-2-L-amino-6-oxoheptanedioate + L-Glutamate (R04475, EC 2.6.1.17). Catalysed by acetylornithine/N-succinyldiaminopimelate aminotransferase: argD (RvVAR031_07620).
* 3-Sulfocatechol <=> 2-Hydroxymuconate. 3-Sulfocatechol + Oxygen + H2O <=> 2-Hydroxymuconate + Sulfite (R07795, EC 1.13.11.2). Catalysed by catechol 2,3-dioxygenase: RvVAR031_12770.
* Chloroacetaldehyde <=> Chloroacetic acid. Chloroacetaldehyde + NAD+ + H2O <=> Chloroacetic acid + NADH + H+ (R05286, EC 1.2.1.3). Catalysed by aldehyde dehydrogenase (NAD+): RvVAR031_28470, RvVAR031_43060.
* Chloroacetic acid <=> Glycolate. Chloroacetic acid + H2O <=> Glycolate + Hydrochloric acid (R05287, EC 3.8.1.2). Catalysed by 2-haloacid dehalogenase: RvVAR031_43030.
* 4-Methylmuconolactone <=> 3-Methyl-cis,cis-hexadienedioate (R05300, EC 5.5.1.1). Catalysed by muconate cycloisomerase: catB.
* trans-3-Chloro-2-propene-1-ol <=> trans-3-Chloroallyl aldehyde. trans-3-Chloro-2-propene-1-ol + NAD+ <=> trans-3-Chloroallyl aldehyde + NADH + H+ (R05233, EC 1.1.1.1). Catalysed by alcohol dehydrogenase: RvVAR031_18230; S-(hydroxymethyl)glutathione dehydrogenase / alcohol dehydrogenase: adhC; alcohol dehydrogenase, propanol-preferring: adhP.
* trans-3-Chloroallyl aldehyde <=> trans-3-Chloroacrylic acid. trans-3-Chloroallyl aldehyde + H2O <=> trans-3-Chloroacrylic acid + 2 H+ (R05237, EC 1.2.1.3). Catalysed by aldehyde dehydrogenase (NAD+): RvVAR031_28470, RvVAR031_43060.
* cis-3-Chloro-2-propene-1-ol <=> cis-3-Chloroallyl aldehyde. cis-3-Chloro-2-propene-1-ol + NAD+ <=> cis-3-Chloroallyl aldehyde + NADH + H+ (R05234, EC 1.1.1.1). Catalysed by alcohol dehydrogenase: RvVAR031_18230; S-(hydroxymethyl)glutathione dehydrogenase / alcohol dehydrogenase: adhC; alcohol dehydrogenase, propanol-preferring: adhP.
* cis-3-Chloroallyl aldehyde <=> cis-3-Chloroacrylic acid. cis-3-Chloroallyl aldehyde + H2O <=> cis-3-Chloroacrylic acid + 2 H+ (R05238, EC 1.2.1.3). Catalysed by aldehyde dehydrogenase (NAD+): RvVAR031_28470, RvVAR031_43060.
* 2,4-Dichlorophenol <=> 3,5-Dichlorocatechol. 2,4-Dichlorophenol + Oxygen + NADPH + H+ <=> 3,5-Dichlorocatechol + NADP+ + H2O (R03997, EC 1.14.13.20). Catalysed by 2,4-dichlorophenol 6-monooxygenase: RvVAR031_pl02700.
* 3-Vinylcatechol <=> 2-Hydroxy-6-oxoocta-2,4,7-trienoate. 3-Vinylcatechol + Oxygen <=> 2-Hydroxy-6-oxoocta-2,4,7-trienoate (R05404, EC 1.13.11.2). Catalysed by catechol 2,3-dioxygenase: RvVAR031_12770.
* Phenylacetaldehyde <=> Phenylacetic acid. Phenylacetaldehyde + NAD+ + H2O <=> Phenylacetic acid + NADH + H+ (R02536, EC 1.2.1.39). Catalysed by phenylacetaldehyde dehydrogenase: RvVAR031_41150.
* 3-(3-Hydroxyphenyl)propanoic acid <=> 3-(2,3-Dihydroxyphenyl)propanoate. 3-(3-Hydroxyphenyl)propanoic acid + Oxygen + NADH + H+ <=> 3-(2,3-Dihydroxyphenyl)propanoate + H2O + NAD+ (R06786, EC 1.14.13.127). Catalysed by 3-(3-hydroxy-phenyl)propionate hydroxylase: mhpA.
* Phenylpropanoate <=> cis-3-(Carboxy-ethyl)-3,5-cyclo-hexadiene-1,2-diol. Phenylpropanoate + Oxygen + NADH + H+ <=> cis-3-(Carboxy-ethyl)-3,5-cyclo-hexadiene-1,2-diol + NAD+ (R06782, EC 1.14.12.19). Catalysed by 3-phenylpropionate/trans-cinnamate dioxygenase ferredoxin reductase component: RvVAR031_14000.
* 4-Chlorophenol <=> 4-Chlorocatechol. 4-Chlorophenol + Oxygen + NADPH + H+ <=> 4-Chlorocatechol + NADP+ + H2O (R05441, EC 1.14.13.20). Catalysed by 2,4-dichlorophenol 6-monooxygenase: RvVAR031_pl02700.
* 4-Chlorocatechol <=> 3-Chloro-cis,cis-muconate. 4-Chlorocatechol + Oxygen <=> 3-Chloro-cis,cis-muconate (R04258, EC 1.13.11.1). Catalysed by catechol 1,2-dioxygenase: catA, RvVAR031_pl03700.
* 4-Chlorocatechol <=> 5-Chloro-2-hydroxymuconic semialdehyde. 4-Chlorocatechol + Oxygen <=> 5-Chloro-2-hydroxymuconic semialdehyde (R05406, EC 1.13.11.2). Catalysed by catechol 2,3-dioxygenase: RvVAR031_12770.
* Cyanuric acid <=> 1-Carboxybiuret. Cyanuric acid + H2O <=> 1-Carboxybiuret (R12332, EC 3.5.2.15). Catalysed by cyanuric acid amidohydrolase: RvVAR031_42880.
* Urea-1-carboxylate <=> CO2. Urea-1-carboxylate + H2O <=> 2 CO2 + 2 Ammonia (R00005, EC 3.5.1.54). Catalysed by allophanate hydrolase: RvVAR031_42840.
* Biuret <=> Urea-1-carboxylate. Biuret + H2O <=> Urea-1-carboxylate + Ammonia (R05563, EC 3.5.1.84). Catalysed by biuret amidohydrolase: RvVAR031_42890.
* D-Mannonate <=> 2-Dehydro-3-deoxy-D-gluconate. D-Mannonate <=> 2-Dehydro-3-deoxy-D-gluconate + H2O (R05606, EC 4.2.1.8). Catalysed by mannonate dehydratase: uxuA (RvVAR031_31600), RvVAR031_42580.
* Ferulate <=> Feruloyl-CoA. Ferulate + CoA + ATP <=> Feruloyl-CoA + Products of ATP breakdown (R05744, EC 6.2.1.34). Catalysed by trans-feruloyl-CoA synthase: RvVAR031_16140.
* 2,5-Dichloro-4-oxohex-2-enedioate <=> 2-Chloro-3-oxoadipate. 2,5-Dichloro-4-oxohex-2-enedioate + 2 NADH + 2 H+ <=> 2-Chloro-3-oxoadipate + Hydrochloric acid + 2 NAD+ (R06848, EC 1.3.1.32). Catalysed by maleylacetate reductase: macA.
* 1-Hydroxymethylnaphthalene <=> 1-Naphthaldehyde. 1-Hydroxymethylnaphthalene + NAD+ <=> 1-Naphthaldehyde + NADH + H+ (R06917, EC 1.1.1.1). Catalysed by alcohol dehydrogenase: RvVAR031_18230; S-(hydroxymethyl)glutathione dehydrogenase / alcohol dehydrogenase: adhC; alcohol dehydrogenase, propanol-preferring: adhP.
* (2-Naphthyl)methanol <=> 2-Naphthaldehyde. (2-Naphthyl)methanol + NAD+ <=> 2-Naphthaldehyde + NADH + H+ (R06927, EC 1.1.1.1). Catalysed by alcohol dehydrogenase: RvVAR031_18230; S-(hydroxymethyl)glutathione dehydrogenase / alcohol dehydrogenase: adhC; alcohol dehydrogenase, propanol-preferring: adhP.
* 2-Phenylacetamide <=> Phenylacetic acid. 2-Phenylacetamide + H2O <=> Phenylacetic acid + Ammonia (R02540, EC 3.5.1.4). Catalysed by amidase: RvVAR031_39790.
* Phenylacetonitrile <=> Phenylacetic acid. Phenylacetonitrile + 2 H2O <=> Phenylacetic acid + Ammonia (R07855, EC 3.5.5.1). Catalysed by nitrilase: RvVAR031_pl02290.
* Benzonitrile <=> Benzoate. Benzonitrile + 2 H2O <=> Benzoate + Ammonia (R05591, EC 3.5.5.1). Catalysed by nitrilase: RvVAR031_pl02290.
* Benzamide <=> Benzoate. Benzamide + H2O <=> Benzoate + Ammonia (R05590, EC 3.5.1.4). Catalysed by amidase: RvVAR031_39790.
* 2-Fluorobenzoate <=> 2-Fluorocyclohexadiene-cis,cis-1,2-diol-1-carboxylate. 2-Fluorobenzoate + NADH + H+ + Oxygen <=> 2-Fluorocyclohexadiene-cis,cis-1,2-diol-1-carboxylate + NAD+ (R08100, EC 1.14.12.10). Catalysed by benzoate/toluate 1,2-dioxygenase subunit alpha: RvVAR031_pl03310; benzoate/toluate 1,2-dioxygenase subunit beta: RvVAR031_pl03320; benzoate/toluate 1,2-dioxygenase reductase component: RvVAR031_pl03330.
* 2-Fluorobenzoate <=> 6-Fluorocyclohexadiene-cis,cis-1,2-diol-1-carboxylate. 2-Fluorobenzoate + NADH + H+ + Oxygen <=> 6-Fluorocyclohexadiene-cis,cis-1,2-diol-1-carboxylate + NAD+ (R08101, EC 1.14.12.10). Catalysed by benzoate/toluate 1,2-dioxygenase subunit alpha: RvVAR031_pl03310; benzoate/toluate 1,2-dioxygenase subunit beta: RvVAR031_pl03320; benzoate/toluate 1,2-dioxygenase reductase component: RvVAR031_pl03330.
* 3-Fluorocatechol <=> 2-Fluoro-cis,cis-muconate. 3-Fluorocatechol + Oxygen <=> 2-Fluoro-cis,cis-muconate (R08114, EC 1.13.11.1). Catalysed by catechol 1,2-dioxygenase: catA, RvVAR031_pl03700.
* 4-Fluorocatechol <=> 3-Fluoro-cis,cis-muconate. 4-Fluorocatechol + Oxygen <=> 3-Fluoro-cis,cis-muconate (R08115, EC 1.13.11.1). Catalysed by catechol 1,2-dioxygenase: catA, RvVAR031_pl03700.
* 3-Fluoro-cis,cis-muconate <=> 4-Fluoromuconolactone (R08116, EC 5.5.1.1). Catalysed by muconate cycloisomerase: catB.
* 3-Fluorobenzoate <=> 3-Fluorocyclohexadiene-cis,cis-1,2-diol-1-carboxylate. 3-Fluorobenzoate + NADH + Oxygen + H+ <=> 3-Fluorocyclohexadiene-cis,cis-1,2-diol-1-carboxylate + NAD+ (R08108, EC 1.14.12.10). Catalysed by benzoate/toluate 1,2-dioxygenase subunit alpha: RvVAR031_pl03310; benzoate/toluate 1,2-dioxygenase subunit beta: RvVAR031_pl03320; benzoate/toluate 1,2-dioxygenase reductase component: RvVAR031_pl03330.
* 3-Fluorocyclohexadiene-cis,cis-1,2-diol-1-carboxylate <=> 3-Fluorocatechol. 3-Fluorocyclohexadiene-cis,cis-1,2-diol-1-carboxylate + NAD+ <=> 3-Fluorocatechol + NADH + CO2 + H+ (R08111, EC 1.3.1.25). Catalysed by dihydroxycyclohexadiene carboxylate dehydrogenase: benD.
* 3-Fluorobenzoate <=> 5-Fluorocyclohexadiene-cis,cis-1,2-diol-1-carboxylate. 3-Fluorobenzoate + NADH + H+ + Oxygen <=> 5-Fluorocyclohexadiene-cis,cis-1,2-diol-1-carboxylate + NAD+ (R08109, EC 1.14.12.10). Catalysed by benzoate/toluate 1,2-dioxygenase subunit alpha: RvVAR031_pl03310; benzoate/toluate 1,2-dioxygenase subunit beta: RvVAR031_pl03320; benzoate/toluate 1,2-dioxygenase reductase component: RvVAR031_pl03330.
* 5-Fluorocyclohexadiene-cis,cis-1,2-diol-1-carboxylate <=> 4-Fluorocatechol. 5-Fluorocyclohexadiene-cis,cis-1,2-diol-1-carboxylate + NAD+ <=> 4-Fluorocatechol + NADH + CO2 + H+ (R08112, EC 1.3.1.25). Catalysed by dihydroxycyclohexadiene carboxylate dehydrogenase: benD.
* 4-Fluorobenzoate <=> 4-Fluorocyclohexadiene-cis,cis-1,2-diol-1-carboxylate. 4-Fluorobenzoate + NADH + H+ + Oxygen <=> 4-Fluorocyclohexadiene-cis,cis-1,2-diol-1-carboxylate + NAD+ (R08110, EC 1.14.12.10). Catalysed by benzoate/toluate 1,2-dioxygenase subunit alpha: RvVAR031_pl03310; benzoate/toluate 1,2-dioxygenase subunit beta: RvVAR031_pl03320; benzoate/toluate 1,2-dioxygenase reductase component: RvVAR031_pl03330.
* 4-Fluorocyclohexadiene-cis,cis-1,2-diol-1-carboxylate <=> 4-Fluorocatechol. 4-Fluorocyclohexadiene-cis,cis-1,2-diol-1-carboxylate + NAD+ <=> 4-Fluorocatechol + NADH + CO2 + H+ (R08113, EC 1.3.1.25). Catalysed by dihydroxycyclohexadiene carboxylate dehydrogenase: benD.
* L-Fucose <=> L-Fucono-1,5-lactone. L-Fucose + NAD+ <=> L-Fucono-1,5-lactone + NADH + H+ (R08926, EC 1.1.1.122). Catalysed by D-threo-aldose 1-dehydrogenase: RvVAR031_38380.
* L-Fucono-1,5-lactone <=> L-Fuconate. L-Fucono-1,5-lactone + H2O <=> L-Fuconate (R10689, EC 3.1.1.120). Catalysed by L-fucono-1,5-lactonase: RvVAR031_35310, RvVAR031_38370.
* L-Fuconate <=> 2-Dehydro-3-deoxy-L-fuconate. L-Fuconate <=> 2-Dehydro-3-deoxy-L-fuconate + H2O (R03688, EC 4.2.1.68). Catalysed by L-fuconate dehydratase: RvVAR031_38360.
* 2-Dehydro-3-deoxy-L-fuconate <=> 2,4-Diketo-3-deoxy-L-fuconate. 2-Dehydro-3-deoxy-L-fuconate + NAD+ <=> 2,4-Diketo-3-deoxy-L-fuconate + NADH + H+ (R10690, EC 1.1.1.434). Catalysed by 2-dehydro-3-deoxy-L-fuconate 4-dehydrogenase: RvVAR031_32860.
* Tetrachlorocatechol <=> Tetrachloro-cis,cis-muconate. Tetrachlorocatechol + Oxygen <=> Tetrachloro-cis,cis-muconate (R09134, EC 1.13.11.1). Catalysed by catechol 1,2-dioxygenase: catA, RvVAR031_pl03700.
* 2,3,5-Trichloromaleylacetate <=> 2,4-Dichloro-3-oxoadipate. 2,3,5-Trichloromaleylacetate + 2 NADH + 2 H+ <=> 2,4-Dichloro-3-oxoadipate + 2 NAD+ + Hydrochloric acid (R09137, EC 1.3.1.32). Catalysed by maleylacetate reductase: macA.
* 2,3,5-Trichloromaleylacetate <=> 2,4-Dichloro-3-oxoadipate. 2,3,5-Trichloromaleylacetate + 2 NADPH + 2 H+ <=> 2,4-Dichloro-3-oxoadipate + 2 NADP+ + Hydrochloric acid (R09138, EC 1.3.1.32). Catalysed by maleylacetate reductase: macA.
* 2-Chloro-5-methylmaleylacetate <=> 5-Methylmaleylacetate. 2-Chloro-5-methylmaleylacetate + NADH + H+ <=> 5-Methylmaleylacetate + NAD+ + Hydrochloric acid (R09223, EC 1.3.1.32). Catalysed by maleylacetate reductase: macA.
* 5-Methylmaleylacetate <=> 2-Methyl-3-oxoadipate. 5-Methylmaleylacetate + NADH + H+ <=> 2-Methyl-3-oxoadipate + NAD+ (R09224, EC 1.3.1.32). Catalysed by maleylacetate reductase: macA.
* 3-O-Methylgallate <=> Gallate. 3-O-Methylgallate + Tetrahydrofolate <=> Gallate + 5-Methyltetrahydrofolate (R09271, EC 2.1.1.341). Catalysed by vanillate/3-O-methylgallate O-demethylase: gcvT.
* 1D-chiro-Inositol <=> 1-Keto-D-chiro-inositol. 1D-chiro-Inositol + NAD+ <=> 1-Keto-D-chiro-inositol + NADH + H+ (R09951, EC 1.1.1.369). Catalysed by myo-inositol 2-dehydrogenase / D-chiro-inositol 1-dehydrogenase: idhA.
* Methanesulfonic acid <=> Sulfite. Methanesulfonic acid + Reduced FMN + Oxygen <=> FMN + Sulfite + H2O + Formaldehyde (R10206, EC 1.14.14.34, 1.14.14.5). Catalysed by alkanesulfonate monooxygenase: RvVAR031_38660, ssuD_1 (RvVAR031_38740), ssuD_2 (RvVAR031_41460).
* 4-Hydroxy-3-methylbenzaldehyde <=> 4-Hydroxy-3-methylbenzoate. 4-Hydroxy-3-methylbenzaldehyde + NADP+ + H2O <=> 4-Hydroxy-3-methylbenzoate + NADPH + H+ (R11195, EC 1.2.1.96). Catalysed by 4-hydroxybenzaldehyde dehydrogenase (NADP+): RvVAR031_32700, RvVAR031_40300.
* Guanidine <=> Carboxyguanidine. ATP + Guanidine + HCO3- <=> ADP + Orthophosphate + Carboxyguanidine (R13626, EC 6.3.4.26). Catalysed by urea/guanidine carboxylase: RvVAR031_21310.
* Carboxyguanidine <=> Urea-1-carboxylate. Carboxyguanidine + H2O <=> Urea-1-carboxylate + Ammonia (R13628, EC 3.5.1.140). Catalysed by carboxyguanidine deiminase: RvVAR031_21290; carboxyguanidine deiminase: RvVAR031_21300.

Other genes on the map:
* kduI (RvVAR031_31570): 4-deoxy-L-threo-5-hexosulose-uronate ketol-isomerase [K01815; EC 5.3.1.17]
* RvVAR031_32510: transporter [K02431; EC 5.1.3.29]
* RvVAR031_35320: RbsD or FucU transporter [K02431; EC 5.1.3.29]
* RvVAR031_pl01700: transporter [K02431; EC 5.1.3.29]
* RvVAR031_pl01750: hypothetical protein [K02431; EC 5.1.3.29]
* fdx (RvVAR031_19780): ferredoxin, 2Fe-2S [K04755]
* RvVAR031_34920: dimethyl sulfone monooxygenase SfnG [K17228; EC 1.14.14.35]
* RvVAR031_16150: crotonase [K18383; EC 4.1.2.61]
* RvVAR031_31560: cupin [K26933; EC 4.2.99.25]

Modules complete in this genome:
* Pentose phosphate pathway (Pentose phosphate cycle) (M00004)
* Pentose phosphate pathway, oxidative phase, glucose-6P => ribulose-5P (M00006)
* Pentose phosphate pathway, non-oxidative phase, fructose-6P => ribose-5P (M00007)
* Entner-Doudoroff pathway, glucose-6P => glyceraldehyde-3P + pyruvate (M00008)
* Assimilatory nitrate reduction, nitrate => ammonia (M00531)
* Benzoate degradation, benzoate => catechol / methylbenzoate => methylcatechol (M00551)
* Catechol ortho-cleavage, catechol => 3-oxoadipate (M00568)
* CAM (Crassulacean acid metabolism), light (M00169)
